Butanoate metabolism in Burkholderia mallei (strain ATCC 23344)
Subsystem of Path2Models BMID000000141573, a genome-scale metabolic model of Burkholderia mallei (strain ATCC 23344). It holds 24 reactions and 46 genes.
The model assigns no subsystems; reactions are grouped by the KEGG pathway of their KEGG reaction, so a group may be only a fragment of its pathway. Arrows are two-way because the pipeline did not curate directions.

1. (S)-3-Hydroxybutanoyl-CoA hydro-lyase (MNXR1863_i), EC 4.2.1.-, 4.2.1.116, 4.2.1.17, 4.2.1.55
   H2O + crotonoyl-CoA(4-) <-> (S)-3-hydroxybutanoyl-CoA(4-)  (intracellular)
   Genes: BMA0076 or BMAA0544
   KEGG R03026

2. (S)-3-Hydroxybutanoyl-CoA:NAD+ oxidoreductase (MNXR2899_i), EC 1.1.1.157, 1.1.1.211, 1.1.1.35
   H(+) + NADH(2-) + acetoacetyl-CoA(4-) <-> (S)-3-hydroxybutanoyl-CoA(4-) + NAD(+)  (intracellular)
   Genes: BMA0198 or BMA1438 or BMAA0492
   KEGG R01975

3. (S)-3-Hydroxybutanoyl-CoA:NADP+ oxidoreductase (MNXR5688_i), EC 1.1.1.157, 1.1.1.35
   H(+) + acetoacetyl-CoA(4-) + NADPH <-> (S)-3-hydroxybutanoyl-CoA(4-) + NADP(+)  (intracellular)
   Genes: BMAA0492 or BMA0198 or BMA1438
   KEGG R01976

4. Succinate-semialdehyde:NADP+ oxidoreductase (MNXR4910_i), EC 1.2.1.16, 1.2.1.79
   2 H(+) + succinate(2-) + NADPH <-> 4-oxobutanoate + H2O + NADP(+)  (intracellular)
   Genes: BMAA1481
   KEGG R00714

5. (R)-3-Hydroxybutanoyl-CoA:NADP+ oxidoreductase (MNXR11014_i), EC 1.1.1.36
   H(+) + acetoacetyl-CoA(4-) + NADPH <-> (R)-3-hydroxybutanoyl-CoA(4-) + NADP(+)  (intracellular)
   Genes: BMA1320 or BMAA0166
   KEGG R01977

6. R04254 (MNXR36007_i), EC 2.3.1.-
   CoA + poly(3-hydroxybutyrate) <-> (R)-3-hydroxybutanoyl-CoA(4-)  (intracellular)
   Genes: BMA1322 or BMAA0122
   KEGG R04254

7. R03545 (MNXR5472_i), EC 1.1.1.-
   H(+) + butanal + NADPH <-> butan-1-ol + NADP(+)  (intracellular)
   Genes: BMA3266 or BMAA1810
   KEGG R03545

8. R03544 (MNXR15352_i), EC 1.1.1.-
   H(+) + NADH(2-) + butanal <-> butan-1-ol + NAD(+)  (intracellular)
   Genes: BMA3266 or BMAA1810
   KEGG R03544

9. (R)-3-Hydroxybutanoate:NAD+ oxidoreductase (MNXR943_i), EC 1.1.1.30
   (R)-3-hydroxybutanoate + NAD(+) <-> H(+) + NADH(2-) + acetoacetate  (intracellular)
   Genes: BMAA0017 or BMAA0876
   KEGG R01361

10. succinyl-CoA:acetoacetate CoA-transferase (MNXR3946_i), EC 2.8.3.5
   acetoacetate + succinyl-CoA(5-) <-> acetoacetyl-CoA(4-) + succinate(2-)  (intracellular)
   Genes: BMA1107 or BMA1108
   KEGG R00410

11. Acetyl-CoA:acetyl-CoA C-acetyltransferase (MNXR341_i), EC 2.3.1.16, 2.3.1.9
   CoA + acetoacetyl-CoA(4-) <-> 2 acetyl-CoA(4-)  (intracellular)
   Genes: BMA0096 or BMA1316 or BMA1321 or BMA1436
   KEGG R00238

12. Acetyl-CoA:formate C-acetyltransferase (MNXR4175_i), EC 1.97.1.4, 2.3.1.54
   CoA + pyruvate <-> acetyl-CoA(4-) + formate  (intracellular)
   Genes: BMA1050 or BMA1719 or BMA1720 or BMA1721 or BMAA1737 or BMAA2010
   KEGG R00212

13. pyruvate:ferredoxin 2-oxidoreductase (CoA-acetylating) (MNXR56605_i), EC 1.2.7.-, 1.2.7.1
   H(+) + CO(2) + reduced ferredoxin + acetyl-CoA(4-) <-> CoA + oxidized ferredoxin + pyruvate  (intracellular)
   Genes: BMA1050 or BMA1719 or BMA1720 or BMA1721 or BMAA1737 or BMAA2010
   KEGG R01196

14. pyruvate:pyruvate acetaldehydetransferase (decarboxylating) (MNXR392_i), EC 2.2.1.6, 4.1.3.18
   H(+) + 2 pyruvate <-> CO(2) + 2-acetyllactate  (intracellular)
   Genes: BMA1847 or BMA1848 or BMA2989 or BMAA0212
   KEGG R00006, R00226

15. (R)-Malate:NAD+ oxidoreductase (decarboxylating) (MNXR3382_i), EC 1.1.1.83
   (R)-malate(2-) + NAD(+) <-> NADH(2-) + CO(2) + pyruvate  (intracellular)
   Genes: BMAA0011
   KEGG R00215

16. Succinate-semialdehyde:NAD+ oxidoreductase (MNXR4909_i), EC 1.2.1.16, 1.2.1.24
   2 H(+) + NADH(2-) + succinate(2-) <-> 4-oxobutanoate + H2O + NAD(+)  (intracellular)
   Genes: BMAA1481
   KEGG R00713

17. 4-Hydroxybutanoate:NAD+ oxidoreductase (MNXR5495_i), EC 1.1.1.61
   H(+) + NADH(2-) + 4-oxobutanoate <-> 4-hydroxybutyrate + NAD(+)  (intracellular)
   Genes: BMA0905 or BMAA0572
   KEGG R01644

18. Butanoyl-CoA:(acceptor) 2,3-oxidoreductase (MNXR410_i), EC 1.3.1.44, 1.3.8.1, 1.3.99.2
   H(+) + NADH(2-) + crotonoyl-CoA(4-) <-> butanoyl-CoA + NAD(+)  (intracellular)
   Genes: BMA0042 or BMA1755 or BMA1806 or BMA3156
   KEGG R01171

19. Butanoyl-CoA:oxygen 2-oxidoreductase (MNXR54960_i), EC 1.3.3.6, 1.3.8.1, 1.3.8.7, 1.3.99.-, 1.3.99.2, 1.3.99.3
   H(+) + crotonoyl-CoA(4-) + FADH2 <-> H(+) + butanoyl-CoA + FAD  (intracellular)
   Genes: BMA0042 or BMA1755 or BMA1806 or BMA3156
   KEGG R01175

20. 4-aminobutanoate:2-oxoglutarate aminotransferase (MNXR30569_i), EC 2.6.1.19
   4-oxobutanoate + L-glutamate <-> 4-aminobutanoate + 2-oxoglutarate  (intracellular)
   Genes: BMAA1480
   KEGG R01648

21. 4-aminobutyrate transaminase (pyruvate dependent) (MNXR22781_i), EC 2.6.1.-, 2.6.1.96
   4-oxobutanoate + L-alanine zwitterion <-> 4-aminobutanoate + pyruvate  (intracellular)
   Genes: BMAA1480
   KEGG R10178

22. Succinate:ubiquinone oxidoreductase (MNXR35686_i), EC 1.3.5.1
   succinate(2-) + Ubiquinone <-> Ubiquinol + fumarate(2-)  (intracellular)
   Genes: BMAA1746 or BMAA1747 or BMAA1748 or BMAA1749 or BMAA1998
   KEGG R02164

23. (R)-3-((R)-3-Hydroxybutanoyloxy)-butanoate hydroxybutanoylhydrolase (MNXR6261_i), EC 3.1.1.22
   H2O + (R)-3-[(R)-3-hydroxybutanoyloxy]butanoate <-> H(+) + 2 (R)-3-hydroxybutanoate  (intracellular)
   Genes: BMA2028
   KEGG R00048

24. R05118 (MNXR36153_i), EC 3.1.1.75
   (R)-3-[(R)-3-hydroxybutanoyloxy]butanoate + Poly[(R)-3-hydroxybutanoate]x <-> H2O + poly(3-hydroxybutyrate)  (intracellular)
   Genes: BMA0824 or BMA1928
   KEGG R05118